Fatty acid biosynthesis in an organism or community that the file does not name
Subsystem of iCTH669 (maranasgroup/ctRBA), a genome-scale metabolic model of an organism or community that the file does not name. It holds 6 reactions and 11 genes.
The model file names no subsystems; reactions are grouped by the subsystem or pathway that their identifiers have in BiGG, VMH, KEGG or MetaCyc, so a group may be only a fragment of its pathway.

- R 3 Hydroxybutanoyl acyl carrier protein c <=> But 2 enoyl acyl carrier protein c + H2O_c in the cytosol. 3-hydroxyacyl-[acyl-carrier-protein] dehydratase (n-C4:0) (EC 2.3.1.-, 2.3.1.85, 2.3.1.86, 4.2.1.58, 4.2.1.59), encoded by GenBank_beta__hydroxyacyl__acyl__carrier__protein_dehydratase_FabZ_Clo1313_0213.
- H2O_c + hexadecanoyl acp c => acyl carrier protein (ACP) + H plus c + Palmitate_c in the cytosol. hexadecanoyl-[acyl-carrier protein] hydrolase (EC 2.3.1.85, 3.1.2.14), encoded by GPR_unknown.
- hexadecanoyl acp c + NAD_c <=> H plus c + NADH_c + 2E Hexadecenoyl acp c in the cytosol. Hexadecanoyl-[acyl-carrier protein]:malonyl-CoA C-acyltransferase(decarboxylating, oxoacyl- and enoyl-reducing) (EC 1.3.1.9, 2.3.1.86), encoded by GenBank_short__chain_dehydrogenase/reductase_SDR_Clo1313_0720.
- H plus c + hexadecanoyl acp c + Malonyl acyl carrierprotein c => 3 Oxostearoyl acp c + acyl carrier protein (ACP) + CO2_c in the cytosol. fatty acid synthase (EC 2.3.1.41, 2.3.1.179, 2.3.1.-), encoded by GenBank_3__oxoacyl__acyl__carrier__protein_synthase_2_Clo1313_1285 or GenBank_Beta__ketoacyl_synthase_Clo1313_2097 or GenBank_3__oxoacyl__acyl__carrier__protein_synthase_III_Clo1313_1281 or GenBank_Beta__ketoacyl__acyl__carrier__protein_synthase_I_Clo1313_2100 or GenBank_Beta__ketoacyl__acyl__carrier__protein_synthase_I_Clo1313_2102.
- 3 Oxostearoyl acp c + H plus c + NADPH_c <=> R 3 Hydroxyoctadecanoyl acyl carrierprotein c + NADP_c in the cytosol. 3-oxoacyl-[acyl-carrier protein] reductase (EC 1.1.1.100), encoded by GenBank_3__oxoacyl__acyl__carrier__protein_reductase_Clo1313_1283 or GenBank_short__chain_dehydrogenase/reductase_SDR_Clo1313_2272.
- H plus c + NADH_c + trans octadec 2 enoyl acyl carrier protein c <=> NAD_c + Stearoyl acyl carrier protein c in the cytosol. fatty acid synthase octadecanoylACP (EC 1.3.1.-), encoded by GenBank_TIM__barrel_protein,_nifR3_family_Clo1313_0275.